Cofactor and Prosthetic Group Biosynthesis in Corynebacterium glutamicum ATCC 13032
Subsystem of iCW773_gpr (tibbdc/ecCGL1), a genome-scale metabolic model of Corynebacterium glutamicum ATCC 13032. It holds 109 reactions and 114 genes.
The model file names no subsystems; reactions are grouped by the subsystem or pathway that their identifiers have in BiGG, VMH, KEGG or MetaCyc, so a group may be only a fragment of its pathway.

reaction | equation | compartment | EC | gene rule | PMID
ACPS1: acyl-carrier protein synthase | apoprotein + CoA => acyl carrier protein + H+ + Adenosine 3',5'-bisphosphate | cytosol | 2.7.8.7 | acpS or cg2969 or cg3179 | -
ADCS: 4-amino-4-deoxychorismate synthase | chorismate + L-Glutamine => 4-amino-4-deoxychorismate + L-Glutamate | cytosol | 2.6.1.85 | cg1134 | -
ADCL: 4-aminobenzoate synthase | 4-amino-4-deoxychorismate => 4-Aminobenzoate + H+ + Pyruvate | cytosol | 4.1.3.38 | cg2851 | -
DHPS2: dihydropteroate synthase | 4-Aminobenzoate + 6-hydroxymethyl-dihydropterin pyrophosphate => Dihydropteroate + Diphosphate | cytosol | 2.5.1.15 | Cgl1111 or Cgl2694 | -
DHFS: dihydrofolate synthase | ATP + Dihydropteroate + L-Glutamate => ADP + 7,8-Dihydrofolate + H+ + Phosphate | cytosol | 6.3.2.12 | cg2608 | -
DHFR: dihydrofolate reductase | 7,8-Dihydrofolate + H+ + NADPH <=> NADP+ + 5,6,7,8-Tetrahydrofolate | cytosol | 1.5.1.3 | cg0965 | -
DXPS: 1-deoxy-D-xylulose 5-phosphate synthase | Glyceraldehyde 3-phosphate + H+ + Pyruvate => CO2 + 1-deoxy-D-xylulose 5-phosphate | cytosol | 2.2.1.7 | dxs | -
DXPRIi: 1-deoxy-D-xylulose reductoisomerase | 1-deoxy-D-xylulose 5-phosphate + H+ + NADPH => 2-C-methyl-D-erythritol 4-phosphate + NADP+ | cytosol | 1.1.1.267 | dxr | -
MEPCT: 2-C-methyl-D-erythritol 4-phosphate cytidylyltransferase | 2-C-methyl-D-erythritol 4-phosphate + CTP + H+ => 4-(cytidine 5'-diphospho)-2-C-methyl-D-erythritol + Diphosphate | cytosol | 2.7.7.60 | ispD | -
CDPMEK: 4-(cytidine 5'-diphospho)-2-C-methyl-D-erythritol kinase | 4-(cytidine 5'-diphospho)-2-C-methyl-D-erythritol + ATP => 2-phospho-4-(cytidine 5'-diphospho)-2-C-methyl-D-erythritol + ADP + H+ | cytosol | 2.7.1.148 | CGL_RS04565 | -
MECDPS: 2-C-methyl-D-erythritol 2,4-cyclodiphosphate synthase | 2-phospho-4-(cytidine 5'-diphospho)-2-C-methyl-D-erythritol => 2-C-methyl-D-erythritol 2,4-cyclodiphosphate + CMP | cytosol | 4.6.1.12 | ispF | -
MECDPDH2: 2C-methyl-D-erythritol 2,4 cyclodiphosphate dehydratase | 2-C-methyl-D-erythritol 2,4-cyclodiphosphate + NADH => 1-hydroxy-2-methyl-2-(E)-butenyl 4-diphosphate + H2O + NAD+ | cytosol | 1.17.7.1 | cg2206 | -
DMPPS: 1-hydroxy-2-methyl-2-(E)-butenyl 4-diphosphate reductase (dmpp) | 1-hydroxy-2-methyl-2-(E)-butenyl 4-diphosphate + H+ + NADH => Dimethylallyl diphosphate + H2O + NAD+ | cytosol | 1.17.1.2 | CGL_RS05120 | -
DMATT: dimethylallyltranstransferase | Dimethylallyl diphosphate + Isopentenyl diphosphate => Geranyl diphosphate + Diphosphate | cytosol | 2.5.1.1 | Cgl0626 or Cgl2172 | -
GRTT: geranyltranstransferase | Geranyl diphosphate + Isopentenyl diphosphate => Farnesyl diphosphate + Diphosphate | cytosol | 2.5.1.10 | cg0723 or cg2784 | -
OCTDPS: Octaprenyl pyrophosphate synthase | Farnesyl diphosphate + 5 Isopentenyl diphosphate => all-trans-Octaprenyl diphosphate + 5 Diphosphate | cytosol | 2.5.1.90 | cg0559 | -
UDCPDPS: Undecaprenyl diphosphate synthase | Farnesyl diphosphate + 8 Isopentenyl diphosphate => 8 Diphosphate + Undecaprenyl diphosphate | cytosol | 2.5.1.31 | CGL_RS11320 | -
IPDDI: isopentenyl-diphosphate D-isomerase | Isopentenyl diphosphate <=> Dimethylallyl diphosphate | cytosol | 5.3.3.2 | idi | -
IPDPS: 1-hydroxy-2-methyl-2-(E)-butenyl 4-diphosphate reductase (ipdp) | 1-hydroxy-2-methyl-2-(E)-butenyl 4-diphosphate + H+ + NADH => H2O + Isopentenyl diphosphate + NAD+ | cytosol | 1.17.1.2 | CGL_RS05120 | -
GLUCYS: gamma-glutamylcysteine synthetase | ATP + L-Cysteine + L-Glutamate => ADP + Gamma-L-Glutamyl-L-cysteine + H+ + Phosphate | cytosol | 6.3.2.2 | CGL_RS13640 | -
OHPBAT: O-Phospho-4-hydroxy-L-threonine:2-oxoglutarate aminotransferase | L-Glutamate + 2-Oxo-3-hydroxy-4-phosphobutanoate <=> 2-Oxoglutarate + O-Phospho-4-hydroxy-L-threonine | cytosol | 2.6.1.52 | cg0948 | -
SEPHCHCS: 2-succinyl-5-enolpyruvyl-6-hydroxy-3-cyclohexene-1-carboxylate synthase | 2-Oxoglutarate + H+ + Isochorismate => 2-succinyl-5-enolpyruvyl-6-hydroxy-3-cyclohexene-1-carboxylate + CO2 | cytosol | 2.2.1.9 | cg0552 | -
GLUTRS: glutamyl-tRNA synthetase | ATP + L-Glutamate + tRNA (Glu) => AMP + L-Glutamyl-tRNA(Glu) + Diphosphate | cytosol | 6.1.1.17 | (gluQRS and cg1463 and cgtRNA_3554) or cgtRNA_3556 or cgtRNA_3557 or cgtRNA_3584 | -
GLUTRR: glutamyl-tRNA reductase | L-Glutamyl-tRNA(Glu) + H+ + NADPH => L-Glutamate 1-semialdehyde + NADP+ + tRNA (Glu) | cytosol | 1.2.1.70 | cg0417 | -
G1SAT: glutamate-1-semialdehyde aminotransferase | L-Glutamate 1-semialdehyde <=> 5-Amino-4-oxopentanoate | cytosol | 5.4.3.8 | hemL | -
PPBNGS: porphobilinogen synthase | 2 5-Amino-4-oxopentanoate => 2 H2O + H+ + Porphobilinogen | cytosol | 4.2.1.24 | cg0512 | -
HMBS: hydroxymethylbilane synthase | H2O + 4 Porphobilinogen => Hydroxymethylbilane + 4 Ammonium | cytosol | 2.5.1.61 | hemC | -
UPP3S: uroporphyrinogen-III synthase | Hydroxymethylbilane => H2O + Uroporphyrinogen III | cytosol | 4.2.1.75 | cg0510 | -
UPP3MT: uroporphyrinogen methyltransferase | 2 S-Adenosyl-L-methionine + Uroporphyrinogen III => 2 S-Adenosyl-L-homocysteine + dihydrosirohydrochlorin（precorrin 2） + H+ | cytosol | 2.1.1.107 | cg0510 or cg2189 | -
UPPDC1: uroporphyrinogen decarboxylase (uroporphyrinogen III) | 4 H+ + Uroporphyrinogen III => 4 CO2 + Coproporphyrinogen III | cytosol | 4.1.1.37 | hemE | -
CPPPGO: coproporphyrinogen oxidase (O2 required) | Coproporphyrinogen III + 2 H+ + O2 => 2 CO2 + 2 H2O + Protoporphyrinogen IX | cytosol | 1.3.3.3 | - | -
PPPGO: protoporphyrinogen oxidase (aerobic) | 1.5 O2 + Protoporphyrinogen IX => 3 H2O + Protoporphyrin | cytosol | 1.3.3.4 | cg0517 | -
FCLT: Ferrochelatase | Fe2+ + Protoporphyrin => 2 H+ + Protoheme | cytosol | 4.99.1.1 | CGL_RS07705 and CGL_RS12960 | -
PPPGO3: protoporphyrinogen oxidase (anaerobic) | 3 Fumarate + Protoporphyrinogen IX => Protoporphyrin + 3 Succinate | cytosol | 1.3.3.4 | cg0517 | -
CPPPGO2: Oxygen Independent coproporphyrinogen-III oxidase | 2 S-Adenosyl-L-methionine + Coproporphyrinogen III => 2 CO2 + 2 5'-Deoxyadenosine + 2 L-Methionine + Protoporphyrinogen IX | cytosol | 1.3.99.22 | cg2517 | -
ADOCBIK: Adenosyl cobinamide kinase | Adenosyl cobinamide + ATP => Adenosyl cobinamide phosphate + ADP + H+ | cytosol | 2.7.1.156 | cg2413 | -
ACBIPGT: Adenosyl cobinamide phosphate guanyltransferase | Adenosyl cobinamide phosphate + GTP + H+ => Adenosine-GDP-cobinamide + Diphosphate | cytosol | 2.7.7.62 | cg2413 | -
ADOCBLS: Adenosylcobalamin 5'-phosphate synthase | Adenosine-GDP-cobinamide + N1-(alpha-D-ribosyl)-5,6-dimethylbenzimidazole => Adenosylcobalamin + GMP + H+ | cytosol | 2.7.8.26 | Cgl2201 | -
AMAOTr: adenosylmethionine-8-amino-7-oxononanoate transaminase | 8-Amino-7-oxononanoate + S-Adenosyl-L-methionine <=> S-Adenosyl-4-methylthio-2-oxobutanoate + 7,8-Diaminononanoate | cytosol | 2.6.1.62 | CGL_RS12995 | -
DBTS: dethiobiotin synthase | ATP + CO2 + 7,8-Diaminononanoate => ADP + Dethiobiotin + 3 H+ + Phosphate | cytosol | 6.3.3.3 | bioD | -
BTS4: Biotin synthase | S-Adenosyl-L-methionine + Dethiobiotin + Sulfur => Biotin + 5'-Deoxyadenosine + H+ + L-Methionine | cytosol | 2.8.1.6 | bioB | -
AMMQLT8: S-adenosylmethione:2-demthylmenaquinole methyltransferase (menaquinone 8) | 2-Demethylmenaquinol 8 + S-Adenosyl-L-methionine => S-Adenosyl-L-homocysteine + H+ + Menaquinol 8 | cytosol | 2.1.1.163 | CGL_RS02390 | -
AMPMS2: 4-amino-2-methyl-5-phosphomethylpyrimidine synthetase | 5-amino-1-(5-phospho-D-ribosyl)imidazole + H2O + NAD+ => 4-Amino-2-methyl-5-phosphomethylpyrimidine + 2 Formate + 3 H+ + NADH | cytosol | 4.1.99.17 | thiC | -
PMPK: phosphomethylpyrimidine kinase | 4-Amino-2-methyl-5-phosphomethylpyrimidine + ATP => 2-Methyl-4-amino-5-hydroxymethylpyrimidine diphosphate + ADP | cytosol | 2.7.4.7 | CGL_RS07320 | -
2MAHMP: 2-Methyl-4-amino-5-hydroxymethylpyrimidine diphosphatase | 2-Methyl-4-amino-5-hydroxymethylpyrimidine diphosphate + H2O => 4-Amino-2-methyl-5-phosphomethylpyrimidine + H+ + Phosphate | cytosol | 3.6.1.- | cg1329 | -
TMPPP: thiamine-phosphate diphosphorylase | 2-Methyl-4-amino-5-hydroxymethylpyrimidine diphosphate + 4-Methyl-5-(2-phosphoethyl)-thiazole + H+ => Diphosphate + Thiamin monophosphate | cytosol | 2.5.1.3 | CGL_RS07320 or cg2236 or cg0127 | -
TMPK: thiamine-phosphate kinase | ATP + Thiamin monophosphate => ADP + Thiamin diphosphate | cytosol | 2.7.4.16 | cg1495 | -
ASP1DC: aspartate 1-decarboxylase | L-Aspartate + H+ => beta-Alanine + CO2 | cytosol | 4.1.1.11 | panD | -
PANTS: pantothenate synthase | beta-Alanine + ATP + (R)-Pantoate => AMP + H+ + (R)-Pantothenate + Diphosphate | cytosol | 6.3.2.1 | Cgl0113 or Cgl2688 | -
PNTK: pantothenate kinase | ATP + (R)-Pantothenate => D-4'-Phosphopantothenate + ADP + H+ | cytosol | 2.7.1.33 | cg1132 | -
PPNCL2: phosphopantothenate-cysteine ligase | D-4'-Phosphopantothenate + CTP + L-Cysteine => N-((R)-4-Phosphopantothenoyl)-L-cysteine + CMP + H+ + Diphosphate | cytosol | 6.3.2.5 | cg1807 | -
PPCDC: phosphopantothenoylcysteine decarboxylase | N-((R)-4-Phosphopantothenoyl)-L-cysteine + H+ => CO2 + Pantetheine 4'-phosphate | cytosol | 4.1.1.36 | cg1807 | -
PTPATi: pantetheine-phosphate adenylyltransferase | ATP + H+ + Pantetheine 4'-phosphate => Dephospho-CoA + Diphosphate | cytosol | 2.7.7.3 | coaD | -
DPCOAK: dephospho-CoA kinase | ATP + Dephospho-CoA => ADP + CoA + H+ | cytosol | 2.7.1.24 | coaE | -
ASPO5: L-aspartate oxidase | L-Aspartate + Fumarate => H+ + Iminoaspartate + Succinate | cytosol | 1.5.99 | - | -
QULNS: quinolinate synthase | Dihydroxyacetone phosphate + Iminoaspartate => 2 H2O + Phosphate + Quinolinate | cytosol | 2.5.1.72 | cg1216 | -
NNDPR: nicotinate-nucleotide diphosphorylase (carboxylating) | 2 H+ + 5-Phospho-alpha-D-ribose 1-diphosphate + Quinolinate => CO2 + Nicotinate D-ribonucleotide + Diphosphate | cytosol | 2.4.2.19 | cg1215 | -
NNDMBRT: Nicotinate-nucleotide dimethylbenzimidazole phosphoribosyltransferase | 5,6-Dimethylbenzimidazole + Nicotinate D-ribonucleotide => N1-(5-Phospho-alpha-D-ribosyl)-5,6-dimethylbenzimidazole + H+ + Nicotinate | cytosol | 2.4.2.21 | cobT | -
RZ5PP: alpha-ribazole 5-phosphate phosphatase | N1-(5-Phospho-alpha-D-ribosyl)-5,6-dimethylbenzimidazole + H2O => Phosphate + N1-(alpha-D-ribosyl)-5,6-dimethylbenzimidazole | cytosol | 3.1.3.73 | CGL_RS03220 | -
NAMNPP: nicotinic acid mononucleotide pyrophosphorylase | ATP + H2O + Nicotinate + 5-Phospho-alpha-D-ribose 1-diphosphate <=> ADP + Nicotinate D-ribonucleotide + Phosphate + Diphosphate | cytosol | 2.4.2.11 | cg2774 | -
CPMPS: cyclic pyranopterin monophosphate synthase | GTP + H2O => Cyclic pyranopterin monophosphate + Diphosphate | cytosol | 4.1.99.18 | moaA or cg0259 | -
MPTS: molybdopterin synthase | Cyclic pyranopterin monophosphate + Cu2+ + 2 MoaD Protein with thiocarboxylate => 5 H+ + 2 MoaD Protein with carboxylate + Molybdopterin | cytosol | - | cg0258 | -
MPTSS: molybdopterin synthase sulfurylase | ATP + H+ + MoaD Protein with carboxylate => MoaD Protein with bound AMP + Diphosphate | cytosol | - | cg0257 | -
MPTAT: molybdopterin adenylyltransferase | ATP + H+ + Molybdopterin => Adenylated molybdopterin + Diphosphate | cytosol | 2.7.7.75 | cg1346 | -
BMOCOS: bis-molybdenum cofactor synthase | Molybdenum cofactor + Adenylated molybdopterin => AMP + Bis-molybdenum cofactor + Cu2+ | cytosol | - | cg0261 or cg1005 or cg1351 | -
BWCOS: tungsten bispterin cofactor synthase | Adenylated molybdopterin + Tungsten binding cofactor => AMP + Tungsten bispterin cofactor + Cu2+ | cytosol | - | cg0261 or cg1005 or cg1351 | -
MOCOS: molybdenum cofactor synthase | 2 H+ + Molybdate + Adenylated molybdopterin => AMP + Cu2+ + H2O + Molybdenum cofactor | cytosol | - | cg0261 or cg1005 or cg1351 | -
WCOS: tungsten pterin cofactor synthase | 2 H+ + Adenylated molybdopterin + tungstate => AMP + Cu2+ + H2O + Tungsten binding cofactor | cytosol | - | cg0261 or cg1005 or cg1351 | -
DB4PS: 3,4-Dihydroxy-2-butanone-4-phosphate synthase | D-Ribulose 5-phosphate => 3,4-dihydroxy-2-butanone 4-phosphate + Formate + H+ | cytosol | 4.1.99.12 | CGL_RS07975 | -
RBFSa: riboflavin synthase | 4-(1-D-Ribitylamino)-5-aminouracil + 3,4-dihydroxy-2-butanone 4-phosphate => 6,7-Dimethyl-8-(1-D-ribityl)lumazine + 2 H2O + Phosphate | cytosol | 2.5.1.78 | ribH | -
RBFSb: riboflavin synthase | 2 6,7-Dimethyl-8-(1-D-ribityl)lumazine => 4-(1-D-Ribitylamino)-5-aminouracil + Riboflavin | cytosol | 2.5.1.9 | cg1799 | -
RBFK: riboflavin kinase | ATP + Riboflavin <=> ADP + FMN + H+ | cytosol | 2.7.1.26 | cg2169 | -
FMNAT: FMN adenylyltransferase | ATP + FMN + H+ => FAD + Diphosphate | cytosol | 2.7.7.2 | cg2169 | -
DHPPDA2: diaminohydroxyphosphoribosylaminopryrimidine deaminase (25drapp) | 2,5-Diamino-6-(ribosylamino)-4-(3H)-pyrimidinone 5'-phosphate + H2O + H+ => 5-Amino-6-(5'-phosphoribosylamino)uracil + Ammonium | cytosol | 3.5.4.26 | cg1800 or cg2076 | -
GDPDPK: GDP diphosphokinase | ATP + GDP => AMP + H+ + Guanosine 3',5'-bis(diphosphate) | cytosol | 2.7.6.5 | cg1330 | -
PPGPPDP: guanosine-3',5'-bis(diphosphate) 3'-diphosphatase | H2O + Guanosine 3',5'-bis(diphosphate) => GDP + Diphosphate | cytosol | 2.7.6.5 | CGL_RS08255 | -
GTHOr: glutathione oxidoreductase | Oxidized glutathione + H+ + NADPH <=> 2 Reduced glutathione + NADP+ | cytosol | 1.8.1.7 | cg2194 | -
GTHRDHpp: glutathione hydralase | Reduced glutathione + H2O => Cys-Gly + L-Glutamate | cytosol | 2.3.2.2 | cg1090 | -
GTPCI: GTP cyclohydrolase I | GTP + H2O => 2-Amino-4-hydroxy-6-(erythro-1,2,3-trihydroxypropyl)dihydropteridine triphosphate + Formate + H+ | cytosol | 3.5.4.16 | cg2983 | -
DHPTPE: dihydroneopterin triphosphate 2'-epimerase | 2-Amino-4-hydroxy-6-(erythro-1,2,3-trihydroxypropyl)dihydropteridine triphosphate <=> Dihydromonapterin-triphosphate | cytosol | 5.1.99. | cg2981 | -
GTPDPK: GTP diphosphokinase | ATP + GTP => AMP + Guanosine 3'-diphosphate 5'-triphosphate + H+ | cytosol | 2.7.6.5 | CGL_RS08255 | -
GDPTPDP: guanosine 3'-diphosphate 5'-triphosphate 3'-diphosphatase | Guanosine 3'-diphosphate 5'-triphosphate + H2O => GTP + Diphosphate | cytosol | 3.1.7.2 | cg1485 | -
GTPDPDP: guanosine-5'-triphosphate,3'-diphosphate diphosphatase | Guanosine 3'-diphosphate 5'-triphosphate + H2O => H+ + Phosphate + Guanosine 3',5'-bis(diphosphate) | cytosol | 3.6.1.40 | cg1115 or cg0448 | -
HETZK: hydroxyethylthiazole kinase | 4-Methyl-5-(2-hydroxyethyl)-thiazole + ATP => 4-Methyl-5-(2-phosphoethyl)-thiazole + ADP + H+ | cytosol | 2.7.1.50 | thiM | -
HPPK2: 6-hydroxymethyl-dihydropterin pyrophosphokinase | 6-hydroxymethyl dihydropterin + ATP => 6-hydroxymethyl-dihydropterin pyrophosphate + AMP + H+ | cytosol | 2.7.6.3 | cg2979 | -
ICHORS: isochorismate synthase | chorismate <=> Isochorismate | cytosol | 5.4.4.2 | cg1462 | -
LIPATPT: Lipoate-ATP adenylate transferase | ATP + Lipoate => Lipoyl-AMP + Diphosphate | cytosol | 2.7.7.63, 6.3.1.20 | cg1222 | -
LIPAMPL: Lipoyl-adenylate protein ligase | Lipoyl-AMP => AMP + Lipoate (protein bound) | cytosol | - | cg1222 | -
LIPOCT: Lipoyl(octanoyl) transferase | H+ + Octanoyl-ACP (n-C8:0ACP) => acyl carrier protein + Octanoate (protein bound) | cytosol | 2.3.1.181 | lipB | -
LIPOS: Lipoate synthase | [4Fe-4S] iron-sulfur cluster + 2 S-Adenosyl-L-methionine + H+ + NAD+ + Octanoate (protein bound) => [2Fe-2S] iron-sulfur cluster + 2 5'-Deoxyadenosine + 2 Fe2+ + Lipoate (protein bound) + 2 L-Methionine + NADH | cytosol | 2.8.1.8 | lipA | -
MOHMT: 3-methyl-2-oxobutanoate hydroxymethyltransferase | 3-Methyl-2-oxobutanoate + H2O + 5,10-Methylenetetrahydrofolate => 2-Dehydropantoate + 5,6,7,8-Tetrahydrofolate | cytosol | 2.1.2.11 | panB | -
DPR: 2-dehydropantoate 2-reductase | 2-Dehydropantoate + H+ + NADPH => NADP+ + (R)-Pantoate | cytosol | 1.1.1.169 | cg1239 | -
NADDP: NAD diphosphatase | H2O + NAD+ => AMP + 2 H+ + NMN | cytosol | 3.6.1.22 | cg0888 or ligA | -
NADK: NAD kinase | ATP + NAD+ => ADP + H+ + NADP+ | cytosol | 2.7.1.23 | cg1601 | -
NADPPPS: NADP phosphatase | H2O + NADP+ => NAD+ + Phosphate | cytosol | 3.1.3.-, 3.1.3.1, 3.1.3.2 | cg0360 or cg0495 or cg1303 | -
NADS1: NAD synthase (nh3) | ATP + Deamino-NAD+ + Ammonium => AMP + H+ + NAD+ + Diphosphate | cytosol | 6.3.1.5 | nadE | -
NNAM: nicotinamidase | H2O + Nicotinamide => Nicotinate + Ammonium | cytosol | 3.5.1.19 | cg2734 | -
OCTNLL: Octanoate non-lipoylated apo domain ligase | ATP + H+ + octanoate (n-C8:0) => AMP + Octanoate (protein bound) + Diphosphate | cytosol | - | cg1222 | -
OMBZLM: 2-Octaprenyl-6-methoxy-benzoquinol methylase | 2-Octaprenyl-6-methoxy-1,4-benzoquinol + S-Adenosyl-L-methionine => 2-Octaprenyl-3-methyl-6-methoxy- 1,4-benzoquinol + S-Adenosyl-L-homocysteine + H+ | cytosol | 2.1.1.201 | CGL_RS02390 | -
PYDAMK: pyridoxamine kinase | ATP + Pyridoxamine => ADP + H+ + Pyridoxamine 5'-phosphate | cytosol | 2.7.1.35 | cg1041 and cg3409 | -
PYDXK: pyridoxal kinase | ATP + Pyridoxal => ADP + H+ + Pyridoxal 5'-phosphate | cytosol | 2.7.1.35 | cg1041 and cg3409 | -
ALATA_D2: D-alanine transaminase | D-Alanine + Pyridoxal 5'-phosphate => Pyridoxamine 5'-phosphate + Pyruvate | cytosol | 2.1.2.1 | glyA | -
ALATA_L2: alanine transaminase | L-Alanine + Pyridoxal 5'-phosphate => Pyridoxamine 5'-phosphate + Pyruvate | cytosol | 2.1.2.1 | glyA | -
PYDXNK: pyridoxine kinase | ATP + Pyridoxine => ADP + H+ + Pyridoxine 5'-phosphate | cytosol | 2.7.1.35 | cg1041 and cg3409 | -
SUCBZL: o-succinylbenzoate-CoA ligase | ATP + CoA + o-Succinylbenzoate => AMP + Diphosphate + O-Succinylbenzoyl-CoA | cytosol | 6.2.1.26 | cg0533 | -
DHNCOAS: 1,4-dihydroxy-2-napthoyl-CoA synthase | H+ + O-Succinylbenzoyl-CoA => 1,4-dihydroxy-2-napthoyl-CoA + H2O | cytosol | 4.1.3.36 | cg2548 | -
DHNCOAT: 1,4-dihydroxy-2-napthoyl-CoA thioesterase | 1,4-dihydroxy-2-napthoyl-CoA + H2O => CoA + 1,4-Dihydroxy-2-naphthoate + H+ | cytosol | - | cg1873 | -
NPHS: naphthoate synthase | O-Succinylbenzoyl-CoA => CoA + 1,4-Dihydroxy-2-naphthoate | cytosol | 4.1.3.36 | cg0548 | -
TYRL: tyrosine lyase | S-Adenosyl-L-methionine + NADPH + L-Tyrosine => P-Cresol + 5'-Deoxyadenosine + Dehydroglycine + H+ + L-Methionine + NADP+ | cytosol | 2.8.1.10 | CGL_RS10145 | -

Genes: cg1329, cg2413, acpS, cg2969, cg3179, cg2851, cg1134, Cgl2201, glyA, CGL_RS12995, CGL_RS02390, thiC, panD, cg0261, cg1005, cg1351, bioB, CGL_RS04565, moaA, cg0259, cg2517, CGL_RS07975, bioD, cg0965, cg2608, cg2548, cg1873, cg1800, cg2076, Cgl1111, Cgl2694, cg2981, Cgl0626, Cgl2172, CGL_RS05120, coaE, cg1239, dxr, dxs, CGL_RS07705, CGL_RS12960, cg2169, hemL, cg1330, cg1485, CGL_RS13640, cg0417, cg0723, cg2784, cg2194, cg1090, cg2983, cg1115, cg0448, CGL_RS08255, thiM, hemC, cg2979, cg1462, idi, cg1222, lipB, lipA, cg2206, ispF, ispD, panB, cg1346, cg0258, cg0257, cg0888, ligA, cg1601, cg0360, cg0495, cg1303, nadE, cg2734, cobT, cg1215, cg0548, cg0559, cg0948, Cgl0113, Cgl2688, CGL_RS07320, cg1132, cg0512, cg1807, cg0517, coaD, cg1041, cg3409, cg1216, ribH, cg1799, CGL_RS03220, cg0552, cg0533, cg1495, cg2236, cg0127, CGL_RS10145, CGL_RS11320, cg0510, cg2189, hemE, cg2774, gluQRS, cg1463, cgtRNA_3554, cgtRNA_3556, cgtRNA_3557, cgtRNA_3584